One subsystem of EMBL GEMs Pseudomonas aeruginosa PAO1, a genome-scale metabolic model of Pseudomonas aeruginosa PAO1: 3 reactions and 4 genes.
The model file names no subsystems; reactions are grouped by the subsystem or pathway that their identifiers have in BiGG, VMH, KEGG or MetaCyc, so a group may be only a fragment of its pathway.

reaction | equation | compartment | EC | gene rule | PMID
Dehydrogluconokinase | ATP + 2 H+ + 2-Dehydro-D-gluconate -> ADP + 6-Phospho-2-dehydro-D-gluconate | cytosol | 2.7.1.13 | PA2261 [NP_250951_1] | -
Phosphogluconate 2 dehydrogenase | NADPH + 6-Phospho-2-dehydro-D-gluconate <-> 6-Phospho-D-gluconate + 2 H+ + NADP+ | cytosol | 1.1.1.43 | PA2263 [NP_250953_1] | -
GADktpp | FAD [cytosol] + D-Gluconate [periplasm] <-> FADH2 [cytosol] + 2-Dehydro-D-gluconate [periplasm] | several | 1.1.99.3 | PA2265 [NP_250955_1] and PA2266 [NP_250956_1] | -

Subsystem: Glycolysis